KBase model GCF_000022145.1: Porphyrin and chlorophyll metabolism
Organism: Anaeromyxobacter dehalogenans 2CP-1
22 reactions and 15 genes.
The model file names no subsystems; reactions are grouped by the subsystem or pathway that their identifiers have in BiGG, VMH, KEGG or MetaCyc, so a group may be only a fragment of its pathway.

reaction | equation | compartment | EC | gene rule | PMID
rxn03384_c0: Uroporphyrinogen I carboxy-lyase | 4 H+ + UroporphyrinogenI <=> 4 CO2 + CoproporphyrinogenI | cytosol | 4.1.1.37 | A2CP1_RS06075 | -
rxn00029_c0: 5-aminolevulinate hydro-lyase (adding 5-aminolevulinate and cyclizing; porphobilinogen-forming) | 2 5-Aminolevulinate => 2 H2O + H+ + Porphobilinogen | cytosol | 4.2.1.24 | A2CP1_RS07550 | -
rxn00060_c0: porphobilinogen:(4-[2-carboxyethyl]-3-[carboxymethyl]pyrrol-2-yl)methyltransferase (hydrolysing) | H2O + 4 Porphobilinogen => 4 NH3 + Hydroxymethylbilane | cytosol | 2.5.1.61, 4.3.1.8 | A2CP1_RS07335 | -
rxn02264_c0: Hydroxymethylbilane hydro-lyase(cyclizing) | Hydroxymethylbilane <=> H2O + UroporphyrinogenIII | cytosol | 4.2.1.75 | A2CP1_RS07340 | -
rxn02288_c0: Uroporphyrinogen-III carboxy-lyase | 4 H+ + UroporphyrinogenIII <=> 4 CO2 + CoproporphyrinogenIII | cytosol | 4.1.1.37 | A2CP1_RS06075 | -
rxn04704_c0: coproporphyrinogen-III:S-adenosyl-L-methionine oxidoreductase(decarboxylating) | 2 S-Adenosyl-L-methionine + CoproporphyrinogenIII <=> 2 CO2 + 2 L-Methionine + ProtoporphyrinogenIX + 2 5'-Deoxyadenosine | cytosol | 1.3.98.3, 1.3.99.22 | A2CP1_RS06080 | -
rxn02303_c0: Coproporphyrinogen:oxygen oxidoreductase(decarboxylating) | O2 + 2 H+ + CoproporphyrinogenIII <=> 2 H2O + 2 CO2 + ProtoporphyrinogenIX | cytosol | 1.3.3.3 | A2CP1_RS09785 | -
rxn02304_c0: Protoporphyrinogen-IX:oxygen oxidoreductase | 3 O2 + 2 ProtoporphyrinogenIX <=> 6 H2O + 2 Protoporphyrin | cytosol | 1.3.3.4 | A2CP1_RS03045 | -
rxn00224_c0: protoheme ferro-lyase (protoporphyrin-forming) | Protoporphyrin + Fe2+ <=> Heme + 2 H+ | cytosol | 4.99.1.1 | A2CP1_RS06085 | -
rxn08707_c0: protoheme IX farnesyltransferase | H2O + Heme + Farnesyldiphosphate <=> PPi + H+ + hemeO | cytosol | 2.5.1.- | A2CP1_RS04735 | -
rxn01629_c0: (S)-4-Amino-5-oxopentanoate 4,5-aminomutase | 5-Aminolevulinate <=> L-Glutamate1-semialdehyde | cytosol | 5.4.3.8 | A2CP1_RS22610 | -
rxn06591_c0: L-glutamate-semialdehyde: NADP+ oxidoreductase(L-glutamyl-tRNA(Glu)-forming) | NADPH + H+ + L-Glutamyl-tRNA-Glu <=> NADP + L-Glutamate1-semialdehyde + tRNA-Glu | cytosol | 1.2.1.70 | A2CP1_RS09885 and A2CP1_RS07330 | -
rxn06937_c0: L-Glutamate:tRNA(Glu) ligase (AMP-forming) | ATP + L-Glutamate + tRNA-Glu => PPi + AMP + H+ + L-Glutamyl-tRNA-Glu | cytosol | 6.1.1.17, 6.1.1.24 | A2CP1_RS06795 | -
rxn02056_c0: S-Adenosyl-L-methionine:uroporphyrin-III C-methyltransferase | 2 H+ + Siroheme <=> Sirohydrochlorin + Fe2+ | cytosol | 4.99.1.4 | A2CP1_RS16840 | -
rxn00056_c0: Fe(II):oxygen oxidoreductase | O2 + 4 H+ + 4 Fe2+ <=> 2 H2O + 4 fe3 | cytosol | 1.16.3.1 | A2CP1_RS07185 | -
rxn02774_c0: S-Adenosyl-L-methionine:uroporphyrin-III C-methyltransferase | NAD + Precorrin 2 => NADH + 2 H+ + Sirohydrochlorin | cytosol | 1.3.1.76 | - | -
rxn02897_c0: Nicotinate-nucleotide:dimethylbenzimidazole phospho-D-ribosyltransferase | Nicotinate ribonucleotide + Dimethylbenzimidazole => H+ + Niacin + alpha-Ribazole 5'-phosphate | cytosol | 2.4.2.21 | - | -
rxn03150_c0: alpha-ribazole 5-phosphate phosphatase | H2O + alpha-Ribazole 5'-phosphate => Phosphate + alpha-Ribazole | cytosol | 3.1.3.73 | - | -
rxn03538_c0: Adenosylcobalamin 5'-phosphate synthase | alpha-Ribazole + Adenosylcobinamide-GDP => H+ + GMP + Calomide | cytosol | 2.7.8.26 | - | -
rxn05029_c0: ATP:cobinamide Cobeta-adenosyltransferase | ATP + H+ + Cobinamide => Triphosphate + Adenosyl cobinamide | cytosol | 2.5.1.17 | - | -
rxn03536_c0: Adenosyl cobinamide kinase | ATP + Adenosyl cobinamide => ADP + H+ + Adenosyl cobinamide phosphate | cytosol | 2.7.1.156 | - | -
rxn03537_c0: Adenosyl cobinamide phosphate guanyltransferase | GTP + Adenosyl cobinamide phosphate => PPi + H+ + Adenosylcobinamide-GDP | cytosol | 2.7.7.62 | - | -